Pathway: Ascorbate and aldarate metabolism - Burkholderia thailandensis 2003015869
KEGG pathway btha00053
Organism: Burkholderia thailandensis 2003015869 (Prokaryotes > Bacteria > Betaproteobacteria > Burkholderia)
Projected from a reference pathway through KEGG orthologs, so not all of it need apply to this organism.
Class: Metabolism > Carbohydrate metabolism

[Reactions]
- UDP-glucose => UDP-glucuronate. UDP-glucose + H2O + 2 NAD+ <=> UDP-glucuronate + 2 NADH + 2 H+ (R00286, EC 1.1.1.22). Catalysed by UDPglucose 6-dehydrogenase: DR62_209, DR62_5464.
- D-Glucuronolactone <=> D-Glucarate. D-Glucuronolactone + NAD+ + 2 H2O <=> D-Glucarate + NADH + H+ (R02957, EC 1.2.1.3). Catalysed by aldehyde dehydrogenase (NAD+): DR62_2088, DR62_2965.
- D-Glucarate <=> 5-Dehydro-4-deoxy-D-glucarate. D-Glucarate <=> 5-Dehydro-4-deoxy-D-glucarate + H2O (R02752, EC 4.2.1.40). Catalysed by glucarate dehydratase: gudD (DR62_1381).
- 5-Dehydro-4-deoxy-D-glucarate <=> 2,5-Dioxopentanoate. 5-Dehydro-4-deoxy-D-glucarate <=> 2,5-Dioxopentanoate + H2O + CO2 (R02279, EC 4.2.1.41). Catalysed by 5-dehydro-4-deoxyglucarate dehydratase: DR62_1377.
- 2,5-Dioxopentanoate <=> 2-Oxoglutarate. 2,5-Dioxopentanoate + NADP+ + H2O <=> 2-Oxoglutarate + NADPH + H+ (R00264, EC 1.2.1.26, 1.2.1.3). Catalysed by aldehyde dehydrogenase (NAD+): DR62_2088, DR62_2965; 2,5-dioxopentanoate dehydrogenase: DR62_1378, DR62_4080, DR62_4590, DR62_4924.
- 5-Dehydro-4-deoxy-D-glucarate <=> 2-Hydroxy-3-oxopropanoate + Pyruvate. 5-Dehydro-4-deoxy-D-glucarate <=> Pyruvate + 2-Hydroxy-3-oxopropanoate (R02754, EC 4.1.2.20). Catalysed by 2-dehydro-3-deoxyglucarate aldolase: DR62_1333.
- 2-Hydroxy-3-oxopropanoate + Pyruvate <=> 2-Dehydro-3-deoxy-D-glucarate (R03277, EC 4.1.2.20). Catalysed by 2-dehydro-3-deoxyglucarate aldolase: DR62_1333.
- D-Glucarate <=> 2-Dehydro-3-deoxy-D-glucarate. D-Glucarate <=> 2-Dehydro-3-deoxy-D-glucarate + H2O (R08056, EC 4.2.1.40). Catalysed by glucarate dehydratase: gudD.
- 2-Dehydro-3-deoxy-L-arabinonate <=> 2,5-Dioxopentanoate. 2-Dehydro-3-deoxy-L-arabinonate <=> 2,5-Dioxopentanoate + H2O (R02278, EC 4.2.1.43). Catalysed by 2-keto-3-deoxy-L-arabinonate dehydratase: DR62_4079.
- D-Galacturonate => D-Galactaro-1,5-lactone. D-Galacturonate + NAD+ <=> D-Galactaro-1,5-lactone + NADH + H+ (R10841, EC 1.1.1.203). Catalysed by uronate dehydrogenase: DR62_1383.
- D-Galactaro-1,5-lactone <=> D-Galactaro-1,4-lactone (R10846, EC 5.4.1.4). Catalysed by D-galactarolactone isomerase: DR62_3924.
- L-Arabinose <=> L-Arabinono-1,4-lactone. L-Arabinose + NAD+ <=> L-Arabinono-1,4-lactone + NADH + H+ (R01757, EC 1.1.1.376). Catalysed by L-arabinose 1-dehydrogenase: DR62_4078.
- L-Arabinono-1,4-lactone <=> L-Arabinonate. L-Arabinono-1,4-lactone + H2O <=> L-Arabinonate (R02526, EC 3.1.1.15). Catalysed by L-arabinonolactonase: DR62_4074.
- L-Arabinonate <=> 2-Dehydro-3-deoxy-L-arabinonate. L-Arabinonate <=> 2-Dehydro-3-deoxy-L-arabinonate + H2O (R02522, EC 4.2.1.25). Catalysed by L-arabonate dehydrase: DR62_4081.
- D-Galactarate <=> 5-Dehydro-4-deoxy-D-glucarate. D-Galactarate <=> 5-Dehydro-4-deoxy-D-glucarate + H2O (R05608, EC 4.2.1.42). Catalysed by galactarate dehydratase: garD (DR62_1382).
- L-Arabinose <=> L-Arabinono-1,4-lactone. L-Arabinose + NADP+ <=> L-Arabinono-1,4-lactone + NADPH + H+ (R10787, EC 1.1.1.376). Catalysed by L-arabinose 1-dehydrogenase: DR62_4078.
